A KEGG organism pathway
Organism: Bifidobacterium longum NCC2705 (Prokaryotes > Bacteria > Actinomycetota > Bifidobacterium)
Projected from a reference pathway through KEGG orthologs, so not all of it need apply to this organism.

[Reactions]
  L-Leucine <=> 4-Methyl-2-oxopentanoate. L-Leucine + 2-Oxoglutarate <=> 4-Methyl-2-oxopentanoate + L-Glutamate (R01090, EC 2.6.1.42). Catalysed by branched-chain amino acid aminotransferase: ilvE (BL0852).
  Enzyme N6-(dihydrolipoyl)lysine => Enzyme N6-(lipoyl)lysine. Enzyme N6-(dihydrolipoyl)lysine + NAD+ <=> Enzyme N6-(lipoyl)lysine + NADH + H+ (R07618, EC 1.8.1.4). Catalysed by dihydrolipoyl dehydrogenase: pdhD (BL1074).
  Propanoyl-CoA => (S)-Methylmalonyl-CoA. ATP + Propanoyl-CoA + HCO3- <=> ADP + Orthophosphate + (S)-Methylmalonyl-CoA (R01859, EC 6.4.1.3). Catalysed by propionyl-CoA carboxylase beta subunit: pccB (BL1536); acetyl-CoA/propionyl-CoA/long-chain acyl-CoA carboxylase, biotin carboxylase, biotin carboxyl carrier protein: jadJ (BL1535).
  (S)-Methylmalonate semialdehyde => Methylmalonate. (S)-Methylmalonate semialdehyde + NAD+ + H2O <=> Methylmalonate + NADH + H+ (R03869, EC 1.2.1.3). Catalysed by aldehyde dehydrogenase (NAD+): aldH (BL1124).
  L-Valine <=> 3-Methyl-2-oxobutanoic acid. L-Valine + 2-Oxoglutarate <=> 3-Methyl-2-oxobutanoic acid + L-Glutamate (R01214, EC 2.6.1.42). Catalysed by branched-chain amino acid aminotransferase: ilvE.
  L-Isoleucine <=> (S)-3-Methyl-2-oxopentanoic acid. L-Isoleucine + 2-Oxoglutarate <=> (S)-3-Methyl-2-oxopentanoic acid + L-Glutamate (R02199, EC 2.6.1.42). Catalysed by branched-chain amino acid aminotransferase: ilvE.

Name of this pathway: Valine, leucine and isoleucine degradation - Bifidobacterium longum NCC2705
KEGG pathway blo00280
Class: Metabolism > Amino acid metabolism
